Glyoxylate and dicarboxylate metabolism in Streptomyces collinus Tu 365
Subsystem of KBase model GCF_000444875.1, a genome-scale metabolic model of Streptomyces collinus Tu 365. It holds 12 reactions and 24 genes.
The model file names no subsystems; reactions are grouped by the subsystem or pathway that their identifiers have in BiGG, VMH, KEGG or MetaCyc, so a group may be only a fragment of its pathway.

1. (R)-Glycerate:NAD+ oxidoreductase (rxn01280_c0), EC 1.1.1.60
   NAD + Glycerate <-> NADH + H+ + Tartronate semialdehyde  (cytosol)
   Genes: B446_RS29245

2. hydroxypyruvate aldose-ketose-isomerase (rxn01015_c0), EC 5.3.1.22
   Hydroxypyruvate <-> Tartronate semialdehyde  (cytosol)
   Genes: B446_RS29250

3. (R)-Glycerate:NADP+ oxidoreductase (rxn01281_c0), EC 1.1.1.60
   NADP + Glycerate <-> NADPH + H+ + Tartronate semialdehyde  (cytosol)
   Genes: B446_RS29245

4. (R)-3-Hydroxybutanoyl-CoA:NADP+ oxidoreductase (rxn01453_c0), EC 1.1.1.36
   NADP + (R)-3-Hydroxybutanoyl-CoA <-> NADPH + H+ + Acetoacetyl-CoA  (cytosol)
   Genes: B446_RS09365 and B446_RS13295

5. hydrogen-peroxide:hydrogen-peroxide oxidoreductase (rxn00006_c0), EC 1.11.1.21, 1.11.1.6
   2 H2O2 -> 2 H2O + O2  (cytosol)
   Genes: B446_RS24625 and B446_RS29240

6. 4-hydroxy-2-oxoglutarate glyoxylate-lyase (pyruvate-forming) (rxn00328_c0), EC 4.1.3.16, 4.1.3.42
   4-Hydroxy-2-oxoglutarate <-> Pyruvate + Glyoxalate  (cytosol)
   Genes: B446_RS11985

7. aldehyde dehydrogenase (glyoxylate, NAD) (rxn05734_c0)
   H2O + NAD + Glyoxalate <-> NADH + 2 H+ + Oxalate  (cytosol)
   Genes: B446_RS05925 and B446_RS16885 and B446_RS22560 and B446_RS05235 and B446_RS23155 and B446_RS23150

8. glyoxylate carboxy-lyase (dimerizing; tartronate-semialdehyde-forming) (rxn00010_c0), EC 4.1.1.47
   2 Glyoxalate + H+ -> CO2 + Tartronate semialdehyde  (cytosol)
   Genes: B446_RS29225

9. 10-Formyltetrahydrofolate amidohydrolase (rxn00691_c0), EC 3.5.1.10
   H2O + 10-Formyltetrahydrofolate -> Formate + H+ + Tetrahydrofolate  (cytosol)
   Genes: B446_RS17105

10. Formate:NAD+ oxidoreductase (rxn00371_c0), EC 1.17.1.9, 1.2.1.2
   NAD + Formate -> NADH + CO2  (cytosol)
   Genes: (B446_RS00320 and B446_RS35050) or (B446_RS03740 and B446_RS03745) or B446_RS08650 or B446_RS03720 or B446_RS30250

11. L-Glutamate:ferredoxin oxidoreductase (transaminating) (rxn12822_c0), EC 1.4.7.1
   2 L-Glutamate + 2 Oxidizedferredoxin <-> 2-Oxoglutarate + L-Glutamine + 2 H+ + 2 Reducedferredoxin  (cytosol)
   Genes: B446_RS33275 and B446_RS02085

12. hydroxypyruvate carboxy-lyase (glycolaldehyde-forming) (rxn01014_c0), EC 4.1.1.40
   CO2 + Glycolaldehyde -> H+ + Hydroxypyruvate  (cytosol)